AGORA2 Obesumbacterium proteus ATCC 12841, a genome-scale metabolic model of Obesumbacterium proteus ATCC 12841: subsystems with one or two reactions
Reactions are grouped by the subsystem they have in other AGORA2 strains.

1. 4-oxalocrotonate tautomerase, EC 5.3.2.6
   2-Hydroxymuconate <=> 4-Oxalocrotonate  (cytoplasm)
   Genes: M993_RS06570
2. 3-oxoadipate enol-lactone hydrolase, EC 3.1.1.24
   5-Oxo-4,5-dihydrofuran-2-acetate + H2O => 3-Oxoadipate + H+  (cytoplasm)
   Genes: M993_RS18035
Subsystem: Benzoate degradation

1. 3-Hydroxypropionyl-CoA hydro-lyase
   3-hydroxypropanoyl-CoA(4-) <=> H2O + acryloyl-CoA(4-)  (cytoplasm)
   Genes: M993_RS12380 or M993_RS15520
Subsystem: Carbon fixation pathways in prokaryotes

1. 4-Nitrophenyl phosphate phosphohydrolase, EC 3.1.3.1, 3.1.3.2, 3.1.3.41
   4-nitrophenyl phosphate(2-) + H2O => H+ + phosphate + 4-Hydroxynitrobenzene, p-Nitrophenol  (cytoplasm)
   Genes: M993_RS08610
Subsystem: Aminobenzoate degradation

1. L-ascorbate 6-phosphate lactonase, EC 3.1.1.-
   L-ascorbate-6-phosphate + H2O => 3-keto-L-gulonate-6-phosphate + H+  (cytoplasm)
   Genes: M993_RS06085
Subsystem: Ascorbate and aldarate metabolism

1. Glucose-1-Phosphate Thymidylyltransferase, EC 2.7.7.24
   dTTP + D-Glucose 1-phosphate + H+ => dTDP-glucose(2-) + Diphosphate  (cytoplasm)
   Genes: M993_RS12795 or M993_RS23010
2. DTDPglucose 4, 6-Dehydratase, EC 4.2.1.46
   dTDP-glucose(2-) => dTDP-4-dehydro-6-deoxy-alpha-D-glucose(2-) + H2O  (cytoplasm)
   Genes: M993_RS12800 or M993_RS23015
Subsystem: Nucleotide sugar metabolism

1. glutamyl-tRNA reductase, EC 1.2.1.70
   L-Glutamyl-tRNA(Glu) + H+ + NADPH => L-Glutamate 1-semialdehyde + NADP+ + tRNA (Glu)  (cytoplasm)
   Genes: M993_RS01370
2. Glutamyl-tRNA synthetase, EC 6.1.1.17
   ATP + L-glutamate + tRNA (Glu) => AMP + L-Glutamyl-tRNA(Glu) + Diphosphate  (cytoplasm)
   Genes: M993_RS20815
Subsystem: tRNA Charging

1. Carboxylic Acid Dissociation, EC 4.2.1.1
   CO2 + H2O <=> H+ + Bicarbonate  (cytoplasm)
   Genes: M993_RS17780 or M993_RS03445
Subsystem: Miscellaneous

1. H+/K+ Gastric/Non-Gastric P-ATPase And ABC ATPase, periplasmatic, EC 3.6.3.10, 3.6.3.12
   ATP [cytoplasm] + H2O [cytoplasm] + potassium [periplasm] => ADP [cytoplasm] + H+ [periplasm] + potassium [cytoplasm] + phosphate [cytoplasm]
2. NAD(P) transhydrogenase, periplasmatic, EC 1.6.1.1
   2 H+ [periplasm] + NADH [cytoplasm] + NADP+ [cytoplasm] => 2 H+ [cytoplasm] + NAD+ [cytoplasm] + NADPH [cytoplasm]
Subsystem: Drug metabolism

1. Isopentenyl-Diphosphate D-Isomerase, EC 5.3.3.2
   Isopentenyl diphosphate <=> Dimethylallyl diphosphate  (cytoplasm)
   Genes: M993_RS06690
Subsystem: Squalene and cholesterol synthesis

1. Inorganic Diphosphatase, EC 3.6.1.1
   H2O + Diphosphate => H+ + 2 phosphate  (cytoplasm)
   Genes: M993_RS10050
Subsystem: Oxidative phosphorylation

1. RE1944, EC 2.3.1.65
   ATP + Lipoate <=> lipoyl-AMP(1-) + Diphosphate  (cytoplasm)
   Genes: M993_RS17090
Subsystem: Lipoate metabolism

1. Selenophosphate Synthase, EC 2.7.9.3
   ATP + H2O + Selenide => AMP + phosphate + Selenophosphate  (cytoplasm)
   Genes: M993_RS00855
Subsystem: Selenoamino acid metabolism